One subsystem of NT5052 (franciscozorrilla/melanie_screen_GEMs), a genome-scale metabolic model of an organism or community that the file does not name: 3 reactions and 3 genes.
The model file names no subsystems; reactions are grouped by the subsystem or pathway that their identifiers have in BiGG, VMH, KEGG or MetaCyc, so a group may be only a fragment of its pathway.

- H+ [periplasm] + 3 Hydroxyphenylacetic acid [periplasm] => H+ [cytosol] + 3 Hydroxyphenylacetic acid [cytosol]. HPA permease, encoded by NZ_JADNLF010000001_1_102.
- H+ + NADH + O2 + 3 Hydroxyphenylacetic acid => H2O + NAD+ + 3-4-Dihydroxyphenylacetate in the cytosol. HPA monooxygenase (EC 1.14.14.9), encoded by NZ_JADNLF010000003_1_110.
- Phenylacetic acid [extracellular space] <=> Phenylacetic acid [periplasm]. Phenylacetic acid transport via outer membrane porin, encoded by NZ_JADNLF010000006_1_153.

Subsystem: Aromatic Acid Breakdown